One subsystem of Model Exported from COBRA Toolbox (emilpaulitz/PCM), a genome-scale metabolic model of an organism or community that the file does not name: 7 reactions and 7 genes.

1. (S)-malate:NAD+ oxidoreductase, EC 1.1.1.37
   NAD+ + Malate <-> NADH + Oxaloacetate + H+, proton  (chloroplast)
   Genes: ATCol_0_3G42020
   Rhea 21432, 21433; KEGG R00342; MetaNetX MNXR101439

2. dihydrolipoylprotein:NAD+ oxidoreductase, EC 1.8.1.4
   NAD+ + (R)-N6-dihydrolipoyl-L-lysyl-(protein) <-> NADH + H+, proton + (R)-N6-lipoyl-L-lysyl-[protein]  (chloroplast)
   KEGG R03815; MetaNetX MNXR144967

3. glycerate transporter
   Glycerate [chloroplast] <-> D-glycerate [cytosol] + photorespiration exchange constraint [chloroplast]

4. glycolate transporter
   Glycolate [chloroplast] <-> Glycolate [cytosol] + photorespiration exchange constraint [chloroplast]

5. GCEA kinase, EC 2.7.1.31
   Adenosine 5-triphosphate + Glycerate -> Adenosine 5-diphosphate + H+, proton + 3-Phosphoglycerate  (chloroplast)
   Genes: ATCol_0_1G70790
   Rhea 23516, 23517; KEGG R01514; MetaNetX MNXR100328

6. RuBisCO, EC 4.1.1.39
   O2, oxygen + Ribulose 1,5-bisphosphate + 3 rubisco carboxylation/oxygenation constraint -> 2 H+, proton + 3-Phosphoglycerate + 2-Phosphoglycolate  (chloroplast)
   Genes: (AtCg00490 and (ATCol_0_1G58520 or ATCol_0_5G36960 or ATCol_0_5G36970)) or (AtCg00490 and (ATCol_0_1G58520 or ATCol_0_5G36960 or ATCol_0_5G36970)) or (AtCg00490 and (ATCol_0_1G58520 or ATCol_0_5G36960 or ATCol_0_5G36970)) or (AtCg00490 and (ATCol_0_1G58520 or ATCol_0_5G36960 or ATCol_0_5G36970))
   Rhea 36631, 36632; KEGG R03140; MetaNetX MNXR191183

7. 2-phosphoglycolate phosphohydrolase, EC 3.1.3.18
   H2O, water + 2-Phosphoglycolate -> Orthophosphate + Glycolate  (chloroplast)
   Genes: ATCol_0_5G35590
   Rhea 14369, 14370; KEGG R01334; MetaNetX MNXR102543

Subsystem: photorespiration